Biosynthesis of secondary metabolites - Burkholderia pseudomallei 1026b (part 2 of 3)
KEGG pathway bpz01110
Organism: Burkholderia pseudomallei 1026b (Prokaryotes > Bacteria > Betaproteobacteria > Burkholderia)
Genes are placed on KEGG's reference pathway by orthology. The organism may not use every step.
Only part of this genome's gene assignments is listed here.

[Lysine biosynthesis, DAP aminotransferase pathway, aspartate => lysine (module M00527, partly present)]
Step 7: meso-2,6-Diaminoheptanedioate <=> L-Lysine. meso-2,6-Diaminoheptanedioate <=> L-Lysine + CO2 (R00451, EC 4.1.1.20). Catalysed by diaminopimelate decarboxylase: BP1026B_I3018, lysA (BP1026B_I3406), BP1026B_II0332.

[Ornithine-ammonia cycle (module M00978, partly present)]
Step 1: Ammonia <=> L-Glutamine. ATP + L-Glutamate + Ammonia <=> ADP + Orthophosphate + L-Glutamine (R00253, EC 6.3.1.2). Catalysed by glutamine synthetase: BP1026B_I0992, glnA (BP1026B_I1009), BP1026B_II0523.
Step 2: L-Glutamine <=> Carbamoyl phosphate. 2 ATP + L-Glutamine + HCO3- + H2O <=> 2 ADP + Orthophosphate + L-Glutamate + Carbamoyl phosphate (R00575, EC 6.3.5.5). Catalysed by carbamoyl-phosphate synthase large subunit: carB (BP1026B_I2187); carbamoyl-phosphate synthase small subunit: carA (BP1026B_I2189).
Step 3: Carbamoyl phosphate <=> L-Citrulline. Carbamoyl phosphate + L-Ornithine <=> Orthophosphate + L-Citrulline (R01398, EC 2.1.3.3). Catalysed by ornithine carbamoyltransferase: arcB (BP1026B_I1700), argF (BP1026B_I2679).
Step 4: L-Citrulline <=> N-(L-Arginino)succinate. ATP + L-Citrulline + L-Aspartate <=> AMP + Diphosphate + N-(L-Arginino)succinate (R01954, EC 6.3.4.5). Catalysed by argininosuccinate synthase: BP1026B_I1674, argG (BP1026B_I3211).
Step 5: N-(L-Arginino)succinate <=> L-Arginine. N-(L-Arginino)succinate <=> Fumarate + L-Arginine (R01086, EC 4.3.2.1). Catalysed by argininosuccinate lyase: BP1026B_I1176, BP1026B_I1668, BP1026B_I1673, argH (BP1026B_I2533).
Step 6: L-Arginine <=> CO2 + Ammonia. Reaction R13308.

[Trehalose biosynthesis, D-glucose-1P => trehalose (module M00565, partly present)]
Step 1: D-Glucose 1-phosphate <=> ADP-glucose. Reaction R00948.
Step 2: ADP-glucose <=> Amylose. Reaction R02421.
Step 3: Amylose <=> Starch (R02110, EC 2.4.1.18). Catalysed by 1,4-alpha-glucan branching enzyme: glgB (BP1026B_I2058).
Step 4: Starch <=> Maltodextrin. Starch + n H2O <=> (n+1) Maltodextrin (R11261, EC 3.2.1.68). Catalysed by isoamylase: BP1026B_I2059.
Step 5: Maltodextrin <=> 1-alpha-D-[(1->4)-alpha-D-Glucosyl](n-1)-alpha-D-glucopyranoside (R01824, EC 5.4.99.15). Catalysed by (1->4)-alpha-D-glucan 1-alpha-D-glucosylmutase: BP1026B_I2062.
Step 6: 1-alpha-D-[(1->4)-alpha-D-Glucosyl](n-1)-alpha-D-glucopyranoside <=> alpha,alpha-Trehalose. 1-alpha-D-[(1->4)-alpha-D-Glucosyl](n-1)-alpha-D-glucopyranoside + H2O <=> alpha,alpha-Trehalose + Maltodextrin (R11256, EC 3.2.1.141). Catalysed by maltooligosyltrehalose trehalohydrolase: BP1026B_I2060.

[C10-C20 isoprenoid biosynthesis, bacteria (module M00364, partly present)]
Step 1: Dimethylallyl diphosphate + Isopentenyl diphosphate <=> Geranyl diphosphate. Dimethylallyl diphosphate + Isopentenyl diphosphate <=> Diphosphate + Geranyl diphosphate (R01658, EC 2.5.1.1). Catalysed by farnesyl diphosphate synthase: ispA (BP1026B_II1890).
Step 2: Geranyl diphosphate + Isopentenyl diphosphate <=> trans,trans-Farnesyl diphosphate. Geranyl diphosphate + Isopentenyl diphosphate <=> Diphosphate + trans,trans-Farnesyl diphosphate (R02003, EC 2.5.1.10). Catalysed by farnesyl diphosphate synthase: ispA.
Step 3: trans,trans-Farnesyl diphosphate + Isopentenyl diphosphate <=> Geranylgeranyl diphosphate. Reaction R02061.

[Further reactions]
- trans,trans-Farnesyl diphosphate <=> Presqualene diphosphate. 2 trans,trans-Farnesyl diphosphate <=> Diphosphate + Presqualene diphosphate (R00702, EC 2.5.1.21). Catalysed by farnesyl-diphosphate farnesyltransferase: BP1026B_II0255.
- Presqualene diphosphate <=> Squalene. Presqualene diphosphate + NADPH + H+ <=> Diphosphate + Squalene + NADP+ (R02872, EC 2.5.1.21). Catalysed by farnesyl-diphosphate farnesyltransferase: BP1026B_II0255.
- 3-Oxo-OPC8-CoA <=> OPC6-CoA. OPC6-CoA + Acetyl-CoA <=> CoA + 3-Oxo-OPC8-CoA (R07891, EC 2.3.1.16). Catalysed by acetyl-CoA acyltransferase: BP1026B_I1361, BP1026B_I2875.
- 3-Oxo-OPC6-CoA <=> OPC4-CoA. OPC4-CoA + Acetyl-CoA <=> CoA + 3-Oxo-OPC6-CoA (R07895, EC 2.3.1.16). Catalysed by acetyl-CoA acyltransferase: BP1026B_I1361, BP1026B_I2875.
- 3-Oxo-OPC4-CoA <=> (+)-7-Isojasmonic acid CoA. (+)-7-Isojasmonic acid CoA + Acetyl-CoA <=> CoA + 3-Oxo-OPC4-CoA (R07899, EC 2.3.1.16). Catalysed by acetyl-CoA acyltransferase: BP1026B_I1361, BP1026B_I2875.
- Geranylgeranyl diphosphate <=> Prephytoene diphosphate. 2 Geranylgeranyl diphosphate <=> Diphosphate + Prephytoene diphosphate (R02065, EC 2.5.1.32). Catalysed by 15-cis-phytoene synthase: BP1026B_I1313.
- Prephytoene diphosphate <=> 15-cis-Phytoene. Prephytoene diphosphate <=> Diphosphate + 15-cis-Phytoene (R04218, EC 2.5.1.32). Catalysed by 15-cis-phytoene synthase: BP1026B_I1313.
- Acetyl-CoA <=> Acetoacetyl-CoA. 2 Acetyl-CoA <=> CoA + Acetoacetyl-CoA (R00238, EC 2.3.1.16, 2.3.1.9). Catalysed by acetyl-CoA C-acetyltransferase: BP1026B_I0064, BP1026B_I1361, phbA (BP1026B_I1470), BP1026B_I1476, BP1026B_I3135; acetyl-CoA acyltransferase: BP1026B_I1361, BP1026B_I2875.
- trans-Anhydromevalonate 5-phosphate <=> Isopentenyl phosphate. trans-Anhydromevalonate 5-phosphate <=> Isopentenyl phosphate + CO2 (R12895, EC 4.1.1.126). Catalysed by flavin prenyltransferase: BP1026B_I0221.
- 5-Methylphenazine-1-carboxylate <=> Pyocyanine. 5-Methylphenazine-1-carboxylate + NADH + Oxygen <=> Pyocyanine + NAD+ + CO2 + H2O (R11346, EC 1.14.13.218). Catalysed by 5-methylphenazine-1-carboxylate 1-monooxygenase: BP1026B_II2272.
- Chorismate <=> Isochorismate (R01717, EC 5.4.4.2). Catalysed by salicylate biosynthesis isochorismate synthase: pchA (BP1026B_II0641).
- 2-Phosphoglycolate <=> Glycolate. 2-Phosphoglycolate + H2O <=> Glycolate + Orthophosphate (R01334, EC 3.1.3.18). Catalysed by phosphoglycolate phosphatase: BP1026B_I0251, BP1026B_I0866.
- Glycolate + Oxygen <=> Glyoxylate + Hydrogen peroxide (R00475, EC 1.1.3.15). Catalysed by glycolate dehydrogenase FAD-linked subunit: glcD (BP1026B_I0468); glycolate dehydrogenase FAD-binding subunit: glcE (BP1026B_I0467); glycolate dehydrogenase iron-sulfur subunit: glcF (BP1026B_I0466).
- Hydrogen peroxide <=> Oxygen. 2 Hydrogen peroxide <=> Oxygen + 2 H2O (R00009, EC 1.11.1.6). Catalysed by catalase: BP1026B_I0073, katB (BP1026B_II1088), katE (BP1026B_II2382).
- Glycine <=> L-Serine. 5,10-Methylenetetrahydrofolate + Glycine + H2O <=> Tetrahydrofolate + L-Serine (R00945, EC 2.1.2.1). Catalysed by glycine hydroxymethyltransferase: glyA (BP1026B_I0555), BP1026B_II0605.
- Hydroxypyruvate <=> D-Glycerate. D-Glycerate + NAD+ <=> Hydroxypyruvate + NADH + H+ (R01388, EC 1.1.1.81). Catalysed by glyoxylate/hydroxypyruvate/2-ketogluconate reductase: BP1026B_I0856, tkrA (BP1026B_I1517); glyoxylate/hydroxypyruvate reductase: BP1026B_I3172.
- Hydroxypyruvate <=> D-Glycerate. D-Glycerate + NADP+ <=> Hydroxypyruvate + NADPH + H+ (R01392, EC 1.1.1.79, 1.1.1.81). Catalysed by glyoxylate/hydroxypyruvate/2-ketogluconate reductase: BP1026B_I0856, tkrA; glyoxylate/hydroxypyruvate reductase: BP1026B_I3172.
- Glycine <=> Ammonia. Glycine + Tetrahydrofolate + NAD+ <=> 5,10-Methylenetetrahydrofolate + Ammonia + CO2 + NADH + H+ (R01221, EC 1.4.1.27). Catalysed by glycine cleavage system P protein (glycine dehydrogenase): gcvP (BP1026B_I3650); dihydrolipoyl dehydrogenase: BP1026B_I1030, odhL (BP1026B_I1873), lpdV (BP1026B_II2445); glycine cleavage system T protein (aminomethyltransferase): gcvT (BP1026B_I3647); glycine cleavage system H protein: gcvH (BP1026B_I3648).
- Demethylmenaquinol <=> Menaquinol. Demethylmenaquinol + S-Adenosyl-L-methionine <=> Menaquinol + S-Adenosyl-L-homocysteine (R09736, EC 2.1.1.163). Catalysed by demethylmenaquinone methyltransferase / 2-methoxy-6-polyprenyl-1,4-benzoquinol methylase: ubiE.
- D-Fructose 6-phosphate <=> D-Mannose 6-phosphate. D-Mannose 6-phosphate <=> D-Fructose 6-phosphate (R00772, EC 5.3.1.8). Catalysed by mannose-1-phosphate guanylyltransferase / mannose-6-phosphate isomerase: BP1026B_I0499, manC (BP1026B_I2925), BP1026B_II1966.
- D-Mannose 6-phosphate <=> D-Mannose 1-phosphate (R01818, EC 5.4.2.8). Catalysed by phosphomannomutase / phosphoglucomutase: pgm (BP1026B_I0653).
- D-Mannose 1-phosphate <=> GDP-mannose. GTP + D-Mannose 1-phosphate <=> Diphosphate + GDP-mannose (R00885, EC 2.7.7.13). Catalysed by mannose-1-phosphate guanylyltransferase / mannose-6-phosphate isomerase: BP1026B_I0499, manC, BP1026B_II1966.
- Isopenicillin N <=> Penicillin N (R04147, EC 5.1.1.17). Catalysed by isopenicillin-N epimerase: BP1026B_II0908.
- Tetracycline <=> Chlortetracycline. Tetracycline + FADH2 + Cl- + Oxygen + H+ <=> Chlortetracycline + FAD + 2 H2O (R11478, EC 1.14.19.49). Catalysed by tetracycline 7-halogenase / FADH2 O2-dependent halogenase: BP1026B_II1107.
- Uroporphyrinogen III <=> Precorrin 2. 2 S-Adenosyl-L-methionine + Uroporphyrinogen III <=> 2 S-Adenosyl-L-homocysteine + Precorrin 2 (R03194, EC 2.1.1.107). Catalysed by uroporphyrin-III C-methyltransferase: BP1026B_I2580, BP1026B_II1321; uroporphyrinogen III methyltransferase / synthase: hemD.
- Anthranilate <=> Anthraniloyl-CoA. ATP + Anthranilate + CoA <=> AMP + Diphosphate + Anthraniloyl-CoA (R00982, EC 6.2.1.32). Catalysed by 2-aminobenzoate-CoA ligase: BP1026B_II0535.
- Indoleglycerol phosphate <=> Indole. Indoleglycerol phosphate <=> Indole + D-Glyceraldehyde 3-phosphate (R02340, EC 4.2.1.20). Catalysed by tryptophan synthase alpha chain: trpA; tryptophan synthase beta chain: trpB.
- L-Methionine <=> S-Adenosyl-L-methionine. Orthophosphate + Diphosphate + S-Adenosyl-L-methionine <=> ATP + L-Methionine + H2O (R00177, EC 2.5.1.6). Catalysed by S-adenosylmethionine synthetase: metK (BP1026B_I3302).
- (2-Aminobenzoyl)acetyl-CoA <=> (2-Aminobenzoyl)acetate. (2-Aminobenzoyl)acetyl-CoA + H2O <=> (2-Aminobenzoyl)acetate + CoA (R11542, EC 3.1.2.32). Catalysed by 2-aminobenzoylacetyl-CoA thioesterase: BP1026B_II0539.
- L-4-Hydroxyphenylglycine + L-Arginine + L-Serine <=> Nocardicin G. 5 ATP + 3 L-4-Hydroxyphenylglycine + L-Arginine + L-Serine + H2O <=> 5 AMP + 5 Diphosphate + Nocardicin G + L-4-Hydroxyphenylglycyl-L-arginine (R10880). Catalysed by MbtH protein: BP1026B_I1679, BP1026B_I1743.
- Phosphoenolpyruvate <=> 3-Phosphonopyruvate (R00661, EC 5.4.2.9). Catalysed by phosphoenolpyruvate phosphomutase: BP1026B_II0564, BP1026B_II0674.
- 3-Phosphonopyruvate <=> Phosphonoacetaldehyde. 3-Phosphonopyruvate <=> Phosphonoacetaldehyde + CO2 (R04053, EC 4.1.1.82). Catalysed by phosphonopyruvate decarboxylase: BP1026B_II0563, BP1026B_II0673.
- L-Serine <=> O-Acetyl-L-serine. L-Serine + Acetyl-CoA <=> O-Acetyl-L-serine + CoA (R00586, EC 2.3.1.30). Catalysed by serine O-acetyltransferase: BP1026B_I1141, BP1026B_II0039, BP1026B_II1429.
- Monodechloroaminopyrrolnitrin <=> Aminopyrrolnitrin. Monodechloroaminopyrrolnitrin + FADH2 + Cl- + Oxygen + H+ <=> Aminopyrrolnitrin + FAD + 2 H2O (R11106, EC 1.14.19.-). Catalysed by tetracycline 7-halogenase / FADH2 O2-dependent halogenase: BP1026B_II1107.
- Prephenate <=> L-Arogenate. Oxaloacetate + L-Arogenate <=> L-Aspartate + Prephenate (R01731, EC 2.6.1.57). Catalysed by aromatic-amino-acid transaminase: tyrB, tyrB1, tyrB2.
- L-Arogenate <=> L-Phenylalanine. L-Arogenate <=> L-Phenylalanine + H2O + CO2 (R00691, EC 4.2.1.51, 4.2.1.91). Catalysed by cyclohexadienyl dehydratase: pheC; chorismate mutase / prephenate dehydratase: pheA.
- 3-Dehydroshikimate <=> 3,4-Dihydroxybenzoate. 3-Dehydroshikimate <=> 3,4-Dihydroxybenzoate + H2O (R01627, EC 4.2.1.118). Catalysed by 3-dehydroshikimate dehydratase: BP1026B_II0369.
- L-Glutamate + L-Cysteine => gamma-L-Glutamyl-L-cysteine. ATP + L-Glutamate + L-Cysteine <=> ADP + Orthophosphate + gamma-L-Glutamyl-L-cysteine (R00894, EC 6.3.2.2). Catalysed by glutamate---cysteine ligase: BP1026B_I0096, gshA (BP1026B_I3070).
- L-Histidine => Hercynine. L-Histidine + 3 S-Adenosyl-L-methionine + H+ <=> Hercynine + 3 S-Adenosyl-L-homocysteine (R01169, EC 2.1.1.44). Catalysed by L-histidine Nalpha-methyltransferase: BP1026B_II0788.
- trans,trans-Farnesyl diphosphate <=> di-trans,poly-cis-Undecaprenyl diphosphate. trans,trans-Farnesyl diphosphate + 8 Isopentenyl diphosphate <=> di-trans,poly-cis-Undecaprenyl diphosphate + 8 Diphosphate (R06447, EC 2.5.1.31). Catalysed by undecaprenyl diphosphate synthase: uppS (BP1026B_I1240).
- trans,trans-Farnesyl diphosphate <=> all-trans-Octaprenyl diphosphate. trans,trans-Farnesyl diphosphate + 5 Isopentenyl diphosphate <=> all-trans-Octaprenyl diphosphate + 5 Diphosphate (R09248, EC 2.5.1.90). Catalysed by octaprenyl-diphosphate synthase: ispB (BP1026B_I0303).
- S-Farnesyl protein <=> Protein C-terminal S-farnesyl-L-cysteine. S-Farnesyl protein + H2O <=> Protein C-terminal S-farnesyl-L-cysteine + Peptide (R09845, EC 3.4.24.84). Catalysed by STE24 endopeptidase: BP1026B_I0829.
- Acyl-carrier protein + Malonyl-CoA <=> Malonyl-[acyl-carrier protein]. Malonyl-CoA + Acyl-carrier protein <=> CoA + Malonyl-[acyl-carrier protein] (R01626, EC 2.3.1.39). Catalysed by [acyl-carrier-protein] S-malonyltransferase: fabD (BP1026B_I0875), BP1026B_I2204.
- Acetyl-CoA <=> Malonyl-CoA. ATP + Acetyl-CoA + HCO3- <=> ADP + Orthophosphate + Malonyl-CoA (R00742, EC 6.4.1.2). Catalysed by acetyl-CoA carboxylase, biotin carboxylase subunit: accC (BP1026B_I0323), BP1026B_II0219; acetyl-CoA carboxylase carboxyl transferase subunit alpha: accA (BP1026B_I1148); acetyl-CoA carboxylase carboxyl transferase subunit beta: accD (BP1026B_II1814).
- Acetaldehyde <=> Acetate. Acetaldehyde + NAD+ + H2O <=> Acetate + NADH + H+ (R00710, EC 1.2.1.3). Catalysed by aldehyde dehydrogenase (NAD+): BP1026B_I1487, BP1026B_I2519.
- Acetate <=> Acetyl-CoA. ATP + Acetate + CoA <=> AMP + Diphosphate + Acetyl-CoA (R00235, EC 6.2.1.1). Catalysed by acetyl-CoA synthetase: BP1026B_I2077, acoE (BP1026B_II0416), BP1026B_II0683.
- Propanoyl-CoA + Acetyl-CoA <=> 2-Methylacetoacetyl-CoA. Propanoyl-CoA + Acetyl-CoA <=> CoA + 2-Methylacetoacetyl-CoA (R00927, EC 2.3.1.16). Catalysed by acetyl-CoA acyltransferase: BP1026B_I1361, BP1026B_I2875.
- cis-beta-D-Glucosyl-2-hydroxycinnamate <=> cis-2-Hydroxycinnamate. cis-beta-D-Glucosyl-2-hydroxycinnamate + H2O <=> cis-2-Hydroxycinnamate + D-Glucose (R04998, EC 3.2.1.21). Catalysed by beta-glucosidase: bglB (BP1026B_II1771).
- Acetaldehyde <=> Acetate. Acetaldehyde + NADP+ + H2O <=> Acetate + NADPH + H+ (R00711, EC 1.2.1.-). Catalysed by aldehyde dehydrogenase: acoD (BP1026B_I3657).
- Malonyl-CoA <=> Dodecanoyl-[acyl-carrier protein]. Malonyl-CoA + Acetyl-CoA <=> Dodecanoyl-[acyl-carrier protein] (R11671). Catalysed by 3-oxoacyl-[acyl-carrier protein] reductase: BP1026B_I0876, BP1026B_I2389, fabG (BP1026B_I2520), BP1026B_II0950, BP1026B_II1332; enoyl-[acyl-carrier protein] reductase I: fabI (BP1026B_I1187), BP1026B_II0795; [acyl-carrier-protein] S-malonyltransferase: fabD, BP1026B_I2204.
- Phosphoenolpyruvate + Glycerone <=> Pyruvate + Glycerone phosphate (R01012, EC 2.7.1.121). Catalysed by phosphoenolpyruvate---glycerone phosphotransferase subunit DhaK: BP1026B_II0287.
- Pyruvate <=> Phosphoenolpyruvate. ATP + Pyruvate + H2O <=> AMP + Phosphoenolpyruvate + Orthophosphate (R00199, EC 2.7.9.2). Catalysed by pyruvate, water dikinase: ppsA (BP1026B_I1255).
- Pyruvate <=> Phosphoenolpyruvate. ATP + Pyruvate <=> ADP + Phosphoenolpyruvate (R00200, EC 2.7.1.40). Catalysed by pyruvate kinase: pykA (BP1026B_I2753), pyk (BP1026B_II0144).
- Pyruvate <=> Acetyl-CoA. Pyruvate + CoA + NAD+ <=> Acetyl-CoA + CO2 + NADH + H+ (R00209, EC 1.2.1.104). Catalysed by pyruvate dehydrogenase E1 component: aceE (BP1026B_I1028), BP1026B_II1830; dihydrolipoyl dehydrogenase: BP1026B_I1030, odhL, lpdV; pyruvate dehydrogenase E2 component (dihydrolipoyllysine-residue acetyltransferase): pdhB (BP1026B_I1029).
- Oxaloacetate <=> Phosphoenolpyruvate. GTP + Oxaloacetate <=> GDP + Phosphoenolpyruvate + CO2 (R00431, EC 4.1.1.32). Catalysed by phosphoenolpyruvate carboxykinase (GTP): pckG (BP1026B_I2215).
- Oxaloacetate <=> Phosphoenolpyruvate. ITP + Oxaloacetate <=> IDP + Phosphoenolpyruvate + CO2 (R00726, EC 4.1.1.32). Catalysed by phosphoenolpyruvate carboxykinase (GTP): pckG.
- 4-Coumarate <=> 4-Hydroxystyrene. 4-Coumarate <=> 4-Hydroxystyrene + CO2 (R02952, EC 4.1.1.102). Catalysed by flavin prenyltransferase: BP1026B_I0221.
- Feruloyl-CoA <=> 4-Hydroxy-3-methoxyphenyl-beta-hydroxypropanoyl-CoA. Feruloyl-CoA + H2O <=> 4-Hydroxy-3-methoxyphenyl-beta-hydroxypropanoyl-CoA (R05772, EC 4.1.2.61). Catalysed by feruloyl-CoA hydratase/lyase: BP1026B_II0857.
- 4-Hydroxy-3-methoxyphenyl-beta-hydroxypropanoyl-CoA <=> 4-Hydroxy-3-methoxy-benzaldehyde. 4-Hydroxy-3-methoxyphenyl-beta-hydroxypropanoyl-CoA <=> 4-Hydroxy-3-methoxy-benzaldehyde + Acetyl-CoA (R05773, EC 4.1.2.61). Catalysed by feruloyl-CoA hydratase/lyase: BP1026B_II0857.
- Sinapyl alcohol <=> Syringyl lignin (R03919, EC 1.11.1.21). Catalysed by catalase-peroxidase: katG (BP1026B_I0446).
- L-Tyrosine <=> 3,4-Dihydroxy-L-phenylalanine. L-Tyrosine + Oxygen <=> 3,4-Dihydroxy-L-phenylalanine + H2O (R00731, EC 1.14.18.1). Catalysed by tyrosinase: BP1026B_II1855.
- L-Tyrosine <=> 3-(4-Hydroxyphenyl)pyruvate. L-Tyrosine + 2-Oxoglutarate <=> 3-(4-Hydroxyphenyl)pyruvate + L-Glutamate (R00734, EC 2.6.1.57, 2.6.1.9). Catalysed by histidinol-phosphate aminotransferase: BP1026B_I1677, BP1026B_I2978, hisC; aromatic-amino-acid transaminase: tyrB, tyrB1, tyrB2.
- Tyramine <=> Dopamine. Tyramine + Oxygen + NADH + H+ <=> Dopamine + NAD+ + H2O (R02383, EC 1.14.18.1). Catalysed by tyrosinase: BP1026B_II1855.
- Coniferyl alcohol <=> Guaiacyl lignin (R02596, EC 1.11.1.21). Catalysed by catalase-peroxidase: katG.
- 4-Coumaryl alcohol <=> p-Hydroxyphenyl lignin (R04007, EC 1.11.1.21). Catalysed by catalase-peroxidase: katG.
- Dimethylallyl diphosphate <=> tRNA containing 6-isopentenyladenosine. Dimethylallyl diphosphate + tRNA adenine <=> Diphosphate + tRNA containing 6-isopentenyladenosine (R01122, EC 2.5.1.75). Catalysed by tRNA dimethylallyltransferase: miaA (BP1026B_I0494).
- Dimethylallyl diphosphate <=> 1-Hydroxy-2-methyl-2-butenyl 4-diphosphate. Dimethylallyl diphosphate + 2 Oxidized ferredoxin + H2O <=> 1-Hydroxy-2-methyl-2-butenyl 4-diphosphate + 2 Reduced ferredoxin + 2 H+ (R08210, EC 1.17.7.4). Catalysed by 4-hydroxy-3-methylbut-2-en-1-yl diphosphate reductase: ispH, BP1026B_II2333.
- Menaquinone <=> Menaquinol. Menaquinone + H+ + NADH <=> Menaquinol + NAD+ (R02964, EC 1.6.5.2). Catalysed by NAD(P)H dehydrogenase (quinone): BP1026B_II0210; NAD(P)H dehydrogenase (quinone): BP1026B_I1933, BP1026B_I3487.
- Phenazine-1-carboxylate <=> 1-Hydroxyphenazine. Phenazine-1-carboxylate + NADH + Oxygen + H+ <=> 1-Hydroxyphenazine + NAD+ + CO2 + H2O (R11578, EC 1.14.13.218). Catalysed by 5-methylphenazine-1-carboxylate 1-monooxygenase: BP1026B_II2272.
- Isochorismate <=> Salicylate. Isochorismate <=> Salicylate + Pyruvate (R06602, EC 4.2.99.21). Catalysed by isochorismate pyruvate lyase: pchB (BP1026B_II0642).
- Phylloquinol <=> Phylloquinone. Phylloquinone + NADH + H+ <=> Phylloquinol + NAD+ (R03816, EC 1.6.5.2). Catalysed by NAD(P)H dehydrogenase (quinone): BP1026B_II0210; NAD(P)H dehydrogenase (quinone): BP1026B_I1933, BP1026B_I3487.
- Diacetyl <=> (S)-Acetoin. Diacetyl + NADH + H+ <=> (S)-Acetoin + NAD+ (R09078, EC 1.1.1.304). Catalysed by meso-butanediol dehydrogenase / (S,S)-butanediol dehydrogenase / diacetyl reductase: BP1026B_I0056.
- L-Valine <=> 3-Methyl-2-oxobutanoic acid. L-Valine + Pyruvate <=> 3-Methyl-2-oxobutanoic acid + L-Alanine (R01215, EC 2.6.1.66). Catalysed by alanine-synthesizing transaminase: BP1026B_I1410.
- 2-Oxoglutarate <=> Succinyl-CoA. 2-Oxoglutarate + CoA + NAD+ <=> Succinyl-CoA + CO2 + NADH + H+ (R08549, EC 1.2.1.105). Catalysed by 2-oxoglutarate dehydrogenase E1 component: sucA (BP1026B_I1875); dihydrolipoyl dehydrogenase: BP1026B_I1030, odhL, lpdV; 2-oxoglutarate dehydrogenase E2 component (dihydrolipoamide succinyltransferase): sucB (BP1026B_I1874).
- L-Glutamate <=> 2-Oxoglutarate. 2 L-Glutamate + NADP+ <=> L-Glutamine + 2-Oxoglutarate + NADPH + H+ (R00114, EC 1.4.1.13). Catalysed by glutamate synthase (NADPH) large chain: glt1 (BP1026B_I3388); glutamate synthase (NADPH) small chain: gltD (BP1026B_I3387).
- L-Glutamate <=> L-Glutamyl 5-phosphate. ATP + L-Glutamate <=> ADP + L-Glutamyl 5-phosphate (R00239, EC 2.7.2.11). Catalysed by glutamate 5-kinase: proB (BP1026B_I0306).
- L-Glutamate <=> N-Acetyl-L-glutamate. Acetyl-CoA + L-Glutamate <=> CoA + N-Acetyl-L-glutamate (R00259, EC 2.3.1.1). Catalysed by glutamate N-acetyltransferase / amino-acid N-acetyltransferase: argJ (BP1026B_I0292); amino-acid N-acetyltransferase: BP1026B_I1002.
- N-Acetyl-L-glutamate <=> N-Acetyl-L-glutamate 5-phosphate. ATP + N-Acetyl-L-glutamate <=> ADP + N-Acetyl-L-glutamate 5-phosphate (R02649, EC 2.7.2.8). Catalysed by acetylglutamate kinase: argB (BP1026B_I3316).
- L-Glutamate + L-Aspartate 4-semialdehyde <=> 2-Oxoglutarate + L-2,4-Diaminobutanoate (R06977, EC 2.6.1.76). Catalysed by diaminobutyrate-2-oxoglutarate transaminase: BP1026B_I3028, BP1026B_II1746.
- Uroporphyrinogen I <=> Coproporphyrinogen I. Uroporphyrinogen I <=> Coproporphyrinogen I + 4 CO2 (R04972, EC 4.1.1.37). Catalysed by uroporphyrinogen decarboxylase: hemE.
- Coproporphyrinogen III <=> Coproporphyrin III. Coproporphyrinogen III + 3 Oxygen <=> Coproporphyrin III + 3 Hydrogen peroxide (R04178, EC 1.3.3.15). Catalysed by protoporphyrinogen/coproporphyrinogen III oxidase: BP1026B_II1358.
- Protoporphyrin <=> Magnesium protoporphyrin. ATP + Protoporphyrin + Magnesium cation + H2O <=> ADP + Orthophosphate + Magnesium protoporphyrin + 2 H+ (R03877, EC 6.6.1.1). Catalysed by magnesium chelatase subunit I: BP1026B_I1724.
- Heme <=> Heme O. Heme + H2O + trans,trans-Farnesyl diphosphate <=> Heme O + Diphosphate (R07411, EC 2.5.1.141). Catalysed by heme o synthase: BP1026B_I3043.
- Heme O <=> Heme A. Heme O + H2O + 2 Acceptor <=> Heme A + 2 Reduced acceptor (R07412, EC 1.17.99.9). Catalysed by heme a synthase: BP1026B_I3044.
- Heme <=> Biliverdin-IX-delta. Heme + 3 Reduced acceptor + 3 Oxygen <=> Biliverdin-IX-delta + CO + Fe2+ + 3 Acceptor + 3 H2O (R11816, EC 1.14.99.58). Catalysed by heme oxygenase (biliverdin-IX-beta and delta-forming): BP1026B_I3517.
- 3-Phospho-D-glycerate <=> 3-Phospho-D-glyceroyl phosphate. ATP + 3-Phospho-D-glycerate <=> ADP + 3-Phospho-D-glyceroyl phosphate (R01512, EC 2.7.2.3). Catalysed by phosphoglycerate kinase: pgk (BP1026B_I2754).
- 3-Phospho-D-glycerate <=> 3-Phosphonooxypyruvate. 3-Phospho-D-glycerate + NAD+ <=> 3-Phosphonooxypyruvate + NADH + H+ (R01513, EC 1.1.1.95). Catalysed by D-3-phosphoglycerate dehydrogenase / 2-oxoglutarate reductase: BP1026B_I0112, serA (BP1026B_I2297).
- L-Serine <=> Pyruvate. L-Serine <=> Pyruvate + Ammonia (R00220, EC 4.3.1.17, 4.3.1.19). Catalysed by L-serine dehydratase: sdaA (BP1026B_I3652), sdaB (BP1026B_II1459); threonine dehydratase: BP1026B_I1299, BP1026B_II1360.
- L-Serine <=> O-Phospho-L-serine. O-Phospho-L-serine + H2O <=> L-Serine + Orthophosphate (R00582, EC 3.1.3.3). Catalysed by phosphoserine phosphatase: BP1026B_I1479.
- O-Phospho-L-serine <=> 3-Phosphonooxypyruvate. O-Phospho-L-serine + 2-Oxoglutarate <=> 3-Phosphonooxypyruvate + L-Glutamate (R04173, EC 2.6.1.52). Catalysed by phosphoserine aminotransferase: serC (BP1026B_I0794), BP1026B_I1171.
- L-Cystathionine <=> L-Homocysteine. L-Cystathionine + H2O <=> L-Homocysteine + Ammonia + Pyruvate (R01286, EC 4.4.1.13). Catalysed by cysteine-S-conjugate beta-lyase: BP1026B_I1478.
- L-Homocysteine <=> L-Methionine. 5-Methyltetrahydrofolate + L-Homocysteine <=> Tetrahydrofolate + L-Methionine (R00946, EC 2.1.1.13). Catalysed by 5-methyltetrahydrofolate--homocysteine methyltransferase: metH2 (BP1026B_I3120), metH1 (BP1026B_I3121).
- 2-(2'-Methylthio)ethylmalic acid <=> 3-(2'-Methylthio)ethylmalic acid (R08620, EC 4.2.1.170). Catalysed by 3-isopropylmalate/(R)-2-methylmalate dehydratase large subunit: leuC.
- 2-Oxo-5-methylthiopentanoic acid <=> Homomethionine. 2-Oxo-5-methylthiopentanoic acid + L-Amino acid <=> Homomethionine + 2-Oxo acid (R08622, EC 2.6.1.-). Catalysed by branched-chain amino acid aminotransferase: ilvE, BP1026B_II1940.
- L-Homocysteine <=> L-Methionine. 5-Methyltetrahydropteroyltri-L-glutamate + L-Homocysteine <=> Tetrahydropteroyltri-L-glutamate + L-Methionine (R04405, EC 2.1.1.14). Catalysed by 5-methyltetrahydropteroyltriglutamate--homocysteine methyltransferase: metE (BP1026B_I0767).
- D-Glycerate <=> 2-Phospho-D-glycerate. D-Glycerate + ATP <=> 2-Phospho-D-glycerate + ADP (R08572, EC 2.7.1.165). Catalysed by glycerate 2-kinase: BP1026B_I1331, glxK (BP1026B_II0143).
- 2-Phospho-D-glycerate <=> Phosphoenolpyruvate. 2-Phospho-D-glycerate <=> Phosphoenolpyruvate + H2O (R00658, EC 4.2.1.11). Catalysed by enolase 1/2/3: eno (BP1026B_I1060).
- 2-Phospho-D-glycerate <=> 3-Phospho-D-glycerate (R01518, EC 5.4.2.11). Catalysed by 2,3-bisphosphoglycerate-dependent phosphoglycerate mutase: gpmA (BP1026B_I3063); 2,3-bisphosphoglycerate-dependent phosphoglycerate mutase: BP1026B_I0409.
- Ammonia <=> Carbamoyl phosphate. ATP + Ammonia + HCO3- <=> ADP + Carbamoyl phosphate + H2O (R00150, EC 2.7.2.2). Catalysed by carbamate kinase: arcC (BP1026B_I1701).
- Ammonia <=> L-Glutamine. L-Glutamine + H2O <=> L-Glutamate + Ammonia (R00256, EC 3.5.1.2, 6.3.5.5). Catalysed by glutaminase: glsA (BP1026B_II0693); carbamoyl-phosphate synthase large subunit: carB; carbamoyl-phosphate synthase small subunit: carA.
- L-Proline <=> (S)-1-Pyrroline-5-carboxylate. L-Proline + NAD+ <=> (S)-1-Pyrroline-5-carboxylate + NADH + H+ (R01248, EC 1.5.1.2). Catalysed by pyrroline-5-carboxylate reductase: BP1026B_I0464.
- L-Proline <=> (S)-1-Pyrroline-5-carboxylate. L-Proline + NADP+ <=> (S)-1-Pyrroline-5-carboxylate + NADPH + H+ (R01251, EC 1.5.1.2). Catalysed by pyrroline-5-carboxylate reductase: BP1026B_I0464.
- L-Proline <=> (S)-1-Pyrroline-5-carboxylate. L-Proline + Quinone <=> (S)-1-Pyrroline-5-carboxylate + Hydroquinone (R01253, EC 1.5.5.2). Catalysed by RHH-type transcriptional regulator, proline utilization regulon repressor / proline dehydrogenase / delta 1-pyrroline-5-carboxylate dehydrogenase: putA (BP1026B_I3677).
- ATP + Glycerol <=> ADP + sn-Glycerol 3-phosphate (R00847, EC 2.7.1.30). Catalysed by glycerol kinase: glpK (BP1026B_I2836).
- ATP + Glycerone <=> ADP + Glycerone phosphate (R01011, EC 2.7.1.29). Catalysed by triose/dihydroxyacetone kinase / FAD-AMP lyase (cyclizing): BP1026B_I1554.
- Links 1-Acylglycerol and Glycerol. 1-Acylglycerol + H2O <=> Glycerol + Fatty acid (R01351, EC 3.1.1.23). Catalysed by acylglycerol lipase: BP1026B_I0809.
- Links D-Glyceraldehyde and D-Glycerate. D-Glyceraldehyde + NAD+ + H2O <=> D-Glycerate + NADH + H+ (R01752, EC 1.2.1.3). Catalysed by aldehyde dehydrogenase (NAD+): BP1026B_I1487, BP1026B_I2519.
- Links Triacylglycerol and 1,2-Diacyl-sn-glycerol. Triacylglycerol + H2O <=> 1,2-Diacyl-sn-glycerol + Fatty acid (R02250, EC 3.1.1.3). Catalysed by triacylglycerol lipase: lipA1 (BP1026B_II1866), lipA2 (BP1026B_II2499).
- CDP-diacylglycerol <=> Phosphatidylserine. CDP-diacylglycerol + L-Serine <=> CMP + Phosphatidylserine (R01800, EC 2.7.8.8). Catalysed by CDP-diacylglycerol---serine O-phosphatidyltransferase: BP1026B_I2356.
- Phosphatidylserine <=> Phosphatidylethanolamine. Phosphatidylserine <=> Phosphatidylethanolamine + CO2 (R02055, EC 4.1.1.65). Catalysed by phosphatidylserine decarboxylase: BP1026B_I2357, BP1026B_II2434.
- Phosphatidate <=> CDP-diacylglycerol. CTP + Phosphatidate <=> Diphosphate + CDP-diacylglycerol (R01799, EC 2.7.7.41). Catalysed by phosphatidate cytidylyltransferase: BP1026B_I1241.
- Phosphatidate <=> 1-Acyl-sn-glycerol 3-phosphate. Phosphatidate + CoA <=> 1-Acyl-sn-glycerol 3-phosphate + Acyl-CoA (R02241, EC 2.3.1.51). Catalysed by 1-acyl-sn-glycerol-3-phosphate acyltransferase: plsC (BP1026B_I0631), BP1026B_I2859.
- Phosphatidylcholine <=> 1,2-Diacyl-sn-glycerol. Phosphatidylcholine + H2O <=> 1,2-Diacyl-sn-glycerol + Choline phosphate (R01312, EC 3.1.4.3). Catalysed by phospholipase C: plcN (BP1026B_I0920), BP1026B_I1839, plcN2 (BP1026B_I3168), BP1026B_II0076, BP1026B_II1396.
- 1,2-Diacyl-sn-glycerol <=> Phosphatidate. ATP + 1,2-Diacyl-sn-glycerol <=> ADP + Phosphatidate (R02240, EC 2.7.1.107). Catalysed by diacylglycerol kinase (ATP): BP1026B_I2367.
